Histidine metabolism in an organism or community that the file does not name
Subsystem of Oscillatoria_nigro-viridis_PCC_7112_net_KBase_model (jackmeersman/ComputationalBiologyResearch), a genome-scale metabolic model of an organism or community that the file does not name. It holds 16 reactions and 18 genes.
The model file names no subsystems; reactions are grouped by the subsystem or pathway that their identifiers have in BiGG, VMH, KEGG or MetaCyc, so a group may be only a fragment of its pathway.

- 2-Oxoglutarate + L-histidinol-phosphate <-> L-Glutamate + imidazole acetol-phosphate in the cytosol_0. 5-Amino-2-oxopentanoate:2-oxoglutarate aminotransferase (EC 2.6.1.9), encoded by kb|g.26006.CDS.3819 or kb|g.26006.CDS.872.
- L-Glutamate + Formamide -> H2O + N-Formimino-L-glutamate in the cytosol_0. N-Formimino-L-glutamate formiminohydrolase (EC 3.5.3.8), encoded by kb|g.26006.CDS.5409.
- L-Glutamate + 5-Formiminotetrahydrofolate <-> Tetrahydrofolate + N-Formimino-L-glutamate in the cytosol_0. 5-Formiminotetrahydrofolate:L-glutamate N-formiminotransferase (EC 2.1.2.5), encoded by kb|g.26006.CDS.5005.
- ATP + PRPP -> PPi + H+ + Phosphoribosyl-ATP in the cytosol_0. 1 5 phospho D ribosyl ATP diphosphate phospho alpha D ribosyl transferase (EC 2.4.2.17), encoded by ((kb|g.26006.CDS.619)) or ((kb|g.26006.CDS.1629)).
- H2O + Phosphoribosyl-ATP -> PPi + 2 H+ + Phosphoribosyl-AMP in the cytosol_0. Phosphoribosyl-ATP pyrophosphohydrolase (EC 3.6.1.31), encoded by (kb|g.26006.CDS.6319) and (kb|g.26006.CDS.6319).
- H2O + Phosphoribosyl-AMP <-> phosphoribosylformiminoaicar-phosphate in the cytosol_0. 1-(5-phospho-D-ribosyl)-AMP 1,6-hydrolase (EC 3.5.4.19), encoded by (kb|g.26006.CDS.6319) and (kb|g.26006.CDS.6319).
- H+ + phosphoribosylformiminoaicar-phosphate <-> phosphoribulosylformimino-AICAR-phosphate in the cytosol_0. N 5 Phospho D ribosylformimino 5 amino 1 5 phospho D ribosyl 4 imidazolecarboxamide ketol isomerase (EC 5.3.1.16), encoded by kb|g.26006.CDS.3110.
- L-Glutamine + phosphoribulosylformimino-AICAR-phosphate -> L-Glutamate + 2 H+ + D-erythro-imidazol-glycerol-phosphate + AICAR in the cytosol_0. Imidazole-glycerol-3-phosphate synthase (EC 2.4.2.-, 4.1.3.-, 4.3.2.10), encoded by (kb|g.26006.CDS.5631) and (kb|g.26006.CDS.5964).
- D-erythro-imidazol-glycerol-phosphate -> H2O + imidazole acetol-phosphate in the cytosol_0. D-erythro-1-(Imidazol-4-yl)glycerol 3-phosphate hydro-lyase (EC 4.2.1.19), encoded by kb|g.26006.CDS.6318.
- H2O + L-histidinol-phosphate -> Phosphate + L-Histidinol in the cytosol_0. L-Histidinol-phosphate phosphohydrolase (EC 3.1.3.15), encoded by kb|g.26006.CDS.3012.
- NAD + L-Histidinol <-> NADH + H+ + L-Histidinal in the cytosol_0. L-Histidinol:NAD+ oxidoreductase (EC 1.1.1.23), encoded by ((kb|g.26006.CDS.7146)) or ((kb|g.26006.CDS.7146)).
- H2O + NAD + L-Histidinal -> NADH + 2 H+ + L-Histidine in the cytosol_0. L-Histidinal:NAD+ oxidoreductase (EC 1.1.1.23), encoded by ((kb|g.26006.CDS.7146)) or ((kb|g.26006.CDS.7146)).
- H+ + L-Histidine <-> CO2 + Histamine in the cytosol_0. L histidine carboxy lyase histamine forming (EC 4.1.1.22, 4.1.1.28), encoded by kb|g.26006.CDS.253.
- H2O + H+ + 4-Imidazolone-5-propanoate -> N-Formimino-L-glutamate in the cytosol_0. 4-imidazolone-5-propanoate amidohydrolase (EC 3.5.2.7), encoded by kb|g.26006.CDS.1367.
- H2O + N-Formyl-L-aspartate <-> L-Aspartate + Formate in the cytosol_0. N-Formyl-L-aspartate amidohydrolase (EC 3.5.1.15, 3.5.1.8), encoded by kb|g.26006.CDS.3035.
- H2O + NAD + Imidazole acetaldehyde -> NADH + 2 H+ + 4-Imidazoleacetate in the cytosol_0. Imidazole acetaldehyde:NAD+ oxidoreductase (EC 1.2.1.3), encoded by kb|g.26006.CDS.3743 or kb|g.26006.CDS.6357.